Bacillus subtilis subsp. subtilis str. 168 SEED model (ModelSEED/ProjectNotebooks): Reactions with no subsystem (part 5 of 6)
Organism: Bacillus subtilis subsp. subtilis str. 168
889 reactions and 615 genes.

584. 3-Phospho-D-glyceroyl phosphate phosphohydrolase (rxn01103), EC 3.6.1.7
   H2O + 1,3-Bisphospho-D-glycerate => Phosphate + 2 H+ + 3-Phosphoglycerate  (cytosol)
   Genes: peg.764

585. 3-Phospho-D-glycerate transport in/out via proton symport (rxn05479)
   H+ [extracellular] + 3-Phosphoglycerate [extracellular] <=> H+ [cytosol] + 3-Phosphoglycerate [cytosol]
   Genes: BIOLOG GAP FILLING

586. Biotin ABC transporter (rxn05223)
   H2O [cytosol] + ATP [cytosol] + BIOT [extracellular] => ADP [cytosol] + Phosphate [cytosol] + H+ [cytosol] + BIOT [cytosol]
   Genes: (peg.1037) or (peg.3209)

587. NADH dehydrogenase (ubiquinone-8 ) (rxn08975), EC 1.6.5.3
   NADH + H+ + Ubiquinone-8 => NAD + Ubiquinol-8  (cytosol)
   Genes: (peg.1230) or (peg.183) or (peg.3216) or (peg.3226)

588. Dipeptide transport via ABC system (gly-glu) (rxn05534)
   H2O [cytosol] + ATP [cytosol] + gly-glu-L [extracellular] => ADP [cytosol] + Phosphate [cytosol] + H+ [cytosol] + gly-glu-L [cytosol]
   Genes: (peg.1059) or (peg.1137 and peg.1138 and peg.1139 and peg.1141) or (peg.1144 and peg.1145 and peg.1146 and peg.1147 and peg.1148) or (peg.1295 and peg.1296 and peg.1297 and peg.1298) or (peg.1302)

589. manganese transport in via proton symport (rxn05618), EC 2.A.55.-.-
   Mn2+ [extracellular] + H+ [extracellular] => Mn2+ [cytosol] + H+ [cytosol]
   Genes: peg.436

590. formate transport in via proton symport (rxn05559)
   Formate [extracellular] + H+ [extracellular] <=> Formate [cytosol] + H+ [cytosol]
   Genes: peg.2723

591. Formate:NAD+ oxidoreductase (rxn00371), EC 1.2.1.2
   NAD + Formate => NADH + CO2  (cytosol)
   Genes: (peg.1217) or (peg.1861) or (peg.2725) or (peg.3678) or (peg.4099)

592. Urea-1-carboxylate amidohydrolase (rxn00002), EC 3.5.1.54
   H2O + 3 H+ + Allophanate => 2 CO2 + 2 NH3  (cytosol)
   Genes: peg.409

593. Manganese-ABC transport (rxn05149), EC 3.6.3.35, 3.A.1.15.-, 7.2.2.c
   H2O [cytosol] + ATP [cytosol] + Mn2+ [extracellular] => ADP [cytosol] + Phosphate [cytosol] + Mn2+ [cytosol] + H+ [cytosol]
   Genes: peg.3077 and peg.3078 and peg.3079 and peg.3080

594. molybdate transport via ABC system (rxn05619), EC 3.6.3.29, 3.A.1.8.-
   H2O [cytosol] + ATP [cytosol] + Molybdate [extracellular] => ADP [cytosol] + Phosphate [cytosol] + H+ [cytosol] + Molybdate [cytosol]
   Genes: peg.3343 and peg.3344 and peg.3345

595. glucuronate transport in via proton symport (rxn05574), EC 2.A.1.14.-
   H+ [extracellular] + Glucuronate [extracellular] <=> H+ [cytosol] + Glucuronate [cytosol]
   Genes: peg.1237

596. sulfoacetate transport via ABC system (rxn05656)
   H2O [cytosol] + ATP [cytosol] + Sulfoacetate [extracellular] => ADP [cytosol] + Phosphate [cytosol] + H+ [cytosol] + Sulfoacetate [cytosol]
   Genes: peg.882 and peg.883 and peg.884

597. (S)-3-Hydroxyhexadecanoyl-CoA:NAD+ oxidoreductase (rxn03239), EC 1.1.1.35
   NAD + (S)-3-Hydroxyhexadecanoyl-CoA <=> NADH + H+ + 3-Oxopalmitoyl-CoA  (cytosol)
   Genes: (peg.2420) or (peg.3289)

598. sodium transport out via ABC system (rxn05622), EC 3.6.3.7, 7.2.2.1, 7.2.2.3
   H2O [cytosol] + ATP [cytosol] + Na+ [cytosol] => ADP [cytosol] + Phosphate [cytosol] + H+ [cytosol] + Na+ [extracellular]
   Genes: peg.276 and peg.277

599. D-serine transport in/out via proton symport (rxn05649), EC 2.A.3.1.-
   H+ [extracellular] + D-Serine [extracellular] <=> H+ [cytosol] + D-Serine [cytosol]
   Genes: (peg.2712) or (peg.562)

600. (R,R)-Tartrate carboxy-lyase (rxn01285), EC 4.1.1.73
   H+ + Tartrate => CO2 + Glycerate  (cytosol)
   Genes: peg.401

601. (R)-Glycerate:NADP+ oxidoreductase (rxn01281), EC 1.1.1.60
   NADP + Glycerate <=> NADPH + H+ + Tartronate semialdehyde  (cytosol)
   Genes: peg.1398

602. Uridine ion-coupled transport (rxn05199)
   H+ [extracellular] + Uridine [extracellular] <=> H+ [cytosol] + Uridine [cytosol]
   Genes: (peg.3224 and peg.3907) or (peg.3907 and peg.3946)

603. Uridine:orthophosphate ribosyltransferase (rxn01366), EC 2.4.2.3
   Phosphate + H+ + Uridine <=> Uracil + Ribose 1-phosphate  (cytosol)
   Genes: peg.3945

604. Uracil ion-coupled transport (rxn05197), EC 2.A.40.-.-
   H+ [extracellular] + Uracil [extracellular] <=> H+ [cytosol] + Uracil [cytosol]
   Genes: (peg.1550) or (peg.3654)

605. Nicotinate D-ribonucleoside:orthophosphate ribosyltransferase (rxn01647), EC 2.4.2.1
   Phosphate + Nicotinate D-ribonucleoside <=> Niacin + Ribose 1-phosphate  (cytosol)
   Genes: (peg.1967) or (peg.2354)

606. N-Ribosylnicotinamide:orthophosphate ribosyltransferase (rxn01646), EC 2.4.2.1
   Phosphate + N-Ribosylnicotinamide <=> Nicotinamide + Ribose 1-phosphate  (cytosol)
   Genes: (peg.1967) or (peg.2354)

607. ATP:nicotinamide-nucleotide adenylyltransferase (rxn00105), EC 2.7.7.1
   ATP + Nicotinamide ribonucleotide <=> NAD + PPi  (cytosol)
   Genes: peg.2567

608. L-Histidine-ABC transport (rxn05164), EC 3.6.3.21
   H2O [cytosol] + ATP [cytosol] + L-Histidine [extracellular] => ADP [cytosol] + Phosphate [cytosol] + H+ [cytosol] + L-Histidine [cytosol]
   Genes: peg.2937

609. potassium transport out via proton antiport (rxn05596), EC 2.A.37.-.-
   H+ [extracellular] + K+ [cytosol] <=> H+ [cytosol] + K+ [extracellular]
   Genes: (peg.1352) or (peg.1453) or (peg.2666) or (peg.3112 and peg.3113)

610. (S)-Hydroxyoctanoyl-CoA:NAD+ oxidoreductase (rxn03246), EC 1.1.1.35
   NAD + (S)-Hydroxyoctanoyl-CoA <=> NADH + H+ + 3-Oxooctanoyl-CoA  (cytosol)
   Genes: (peg.2420) or (peg.3289)

611. 4-Nitrophenyl phosphate phosphohydrolase (rxn02166), EC 3.1.3.1
   H2O + 4-Nitrophenyl phosphate => Phosphate + H+ + PNP  (cytosol)
   Genes: (peg.574) or (peg.941)

612. FACOAL150(anteiso) (rxn05248), EC 6.2.1.3
   ATP + CoA + H+ + fa4 => PPi + AMP + fa4coa  (cytosol)
   Genes: (peg.1027) or (peg.1036) or (peg.1720) or (peg.1829) or (peg.2859) or (peg.417)

613. (S)-3-hydroxyacyl-CoA:NAD+ oxidoreductase (rxn04750), EC 1.1.1.35
   NAD + (3S)-3-Hydroxyadipyl-CoA <=> NADH + H+ + 3-Oxoadipyl-CoA  (cytosol)
   Genes: (peg.2420) or (peg.3289)

614. (S)-3-Hydroxydodecanoyl-CoA:NAD+ oxidoreductase (rxn03242), EC 1.1.1.35
   NAD + (S)-3-Hydroxydodecanoyl-CoA <=> NADH + H+ + 3-Oxododecanoyl-CoA  (cytosol)
   Genes: (peg.2420) or (peg.3289)

615. 4-Aminobutyraldehyde:NAD+ oxidoreductase (rxn01459), EC 1.2.1.3
   H2O + NADP + 4-Aminobutanal <=> NADPH + 2 H+ + GABA  (cytosol)
   Genes: (peg.1936) or (peg.3801) or (peg.3888) or (peg.3991) or (peg.735)

616. 4-aminobutanal:NAD+ 1-oxidoreductase (rxn01851), EC 1.2.1.3
   H2O + NAD + 4-Aminobutanal <=> NADH + 2 H+ + GABA  (cytosol)
   Genes: (peg.1936) or (peg.3801) or (peg.3888) or (peg.3991) or (peg.735)

617. 4-aminobutyrate transport in via proton symport (rxn05564)
   H+ [extracellular] + GABA [extracellular] <=> H+ [cytosol] + GABA [cytosol]
   Genes: peg.631

618. Dipeptide transport via ABC system (cgly) (rxn05539), EC 3.6.3.23, 3.A.1.5.-
   H2O [cytosol] + ATP [cytosol] + Cys-Gly [extracellular] => ADP [cytosol] + Phosphate [cytosol] + H+ [cytosol] + Cys-Gly [cytosol]
   Genes: (peg.1059) or (peg.1137 and peg.1138 and peg.1139 and peg.1141) or (peg.1144 and peg.1145 and peg.1146 and peg.1147 and peg.1148) or (peg.1295 and peg.1296 and peg.1297 and peg.1298) or (peg.1302)

619. palmitoyl-UDP-glucosyltransferase (monoglucosyl) (rxn10280)
   UDP-glucose + 1,2-Diacyl-sn-glycerol dihexadecanoyl <=> UDP + Monoglucosyl-1,2 dipalmitoylglycerol  (cytosol)
   Genes: peg.2198

620. palmitoyl-UDP-glucosyltransferase (diglucosyl) (rxn10271)
   UDP-glucose + Monoglucosyl-1,2 dipalmitoylglycerol <=> UDP + Diglucosyl-1,2 dipalmitoylglycerol  (cytosol)
   Genes: peg.2198

621. palmitoyl-lipoteichoic acid synthesis (n=24), linked, unsubstituted (rxn10289), EC 2.7.8.12
   24 CDPglycerol + Diglucosyl-1,2 dipalmitoylglycerol <=> 24 CMP + Palmitoyllipoteichoic acid (n=24), linked, unsubstituted  (cytosol)
   Genes: peg.3579

622. palmitoyl-lipoteichoic acid synthesis (n=24), unlinked, D-alanine substituted (rxn10316)
   24 ATP + 24 D-Alanine + Palmitoyllipoteichoic acid (n=24), linked, unsubstituted => 24 PPi + 24 AMP + Palmitoyllipoteichoic acid (n=24), linked, D-alanine substituted  (cytosol)
   Genes: peg.3858

623. palmitoyl-lipoteichoic acid synthesis (n=24), linked, N-acetylglucosamine substituted (rxn10307), EC 2.7.8.-
   24 UDP-N-acetylglucosamine + Palmitoyllipoteichoic acid (n=24), linked, unsubstituted <=> 24 UDP + Palmitoyllipoteichoic acid (n=24), linked, N-acetyl-D-glucosamine  (cytosol)
   Genes: peg.3559

624. palmitoyl-lipoteichoic acid synthesis (n=24), linked, glucose substituted (rxn10298), EC 2.4.1.52
   24 UDP-glucose + Palmitoyllipoteichoic acid (n=24), linked, unsubstituted <=> 24 UDP + Palmitoyllipoteichoic acid (n=24), linked, glucose substituted  (cytosol)
   Genes: peg.3580

625. menauinol oxidase (7:2 protons) (rxn10046)
   0.5 O2 [cytosol] + 4 H+ [cytosol] + mql7 [cytosol] => H2O [cytosol] + 4 H+ [extracellular] + Menaquinone 7 [cytosol]
   Genes: peg.3819 and peg.3820 and peg.3821 and peg.3822

626. cytochrome-c reductase (menaquinol 7: 3 protons) (rxn10044), EC 1.10.2.2
   H+ [cytosol] + 2 Cytochrome c3+ [cytosol] + mql7 [cytosol] <=> 3 H+ [extracellular] + 2 Cytochrome c2+ [cytosol] + Menaquinone 7 [cytosol]
   Genes: peg.2258 and peg.2259 and peg.2260

627. cytochrome-c oxidase (H+/e- = 2) (rxn10043), EC 1.9.3.1
   0.5 O2 [cytosol] + 6 H+ [cytosol] + 2 Cytochrome c2+ [cytosol] <=> H2O [cytosol] + 4 H+ [extracellular] + 2 Cytochrome c3+ [cytosol]
   Genes: peg.1491 and peg.1492 and peg.1493 and peg.1494

628. Arsenate transporter (rxn05506)
   Arsenate [cytosol] => Arsenate [extracellular]
   Genes: (peg.3610) or (peg.534)

629. tartrate dehydrogenase (rxn04143), EC 1.1.1.93
   NAD + Tartrate <=> NADH + H+ + Oxaloglycolate  (cytosol)
   Genes: peg.401

630. meso-Tartaric acid:NAD+ oxidoreductase (rxn01847), EC 1.1.1.93
   NAD + meso-Tartrate <=> NADH + H+ + Oxaloglycolate  (cytosol)
   Genes: peg.401

631. heptosyltransferase IV (LPS core synthesis) (rxn08713), EC 2.4.1.56
   ADP-L-glycero-D-manno-heptose + glucosyl-glucosyl-galactosyl-glucosyl-inner core oligosaccharide lipid A <=> ADP + core oligosaccharide lipid A  (cytosol)
   Genes: (peg.3091) or (peg.3094)

632. FACOAL150(ISO) (rxn05249), EC 6.2.1.3
   ATP + CoA + H+ + fa3 => PPi + AMP + fa3coa  (cytosol)
   Genes: (peg.1027) or (peg.1036) or (peg.1720) or (peg.1829) or (peg.2859) or (peg.417)

633. Crotono-betaine ABC transport (rxn05192)
   H2O [cytosol] + ATP [cytosol] + crotonobetaine [extracellular] => ADP [cytosol] + Phosphate [cytosol] + H+ [cytosol] + crotonobetaine [cytosol]
   Genes: peg.299 and peg.300 and peg.301

634. Choline ABC transport (rxn05184)
   H2O [cytosol] + ATP [cytosol] + Choline sulfate [extracellular] => ADP [cytosol] + Phosphate [cytosol] + H+ [cytosol] + Choline sulfate [cytosol]
   Genes: (peg.3376 and peg.3377 and peg.3378 and peg.3379) or (peg.3386 and peg.3387 and peg.3388 and peg.3389)

635. rxn03931, EC 3.7.1.-
   H2O + DKDI => H+ + DKH  (cytosol)
   Genes: peg.3978

636. Thymidine ion-coupled transport (rxn05200)
   H+ [extracellular] + Thymidine [extracellular] <=> H+ [cytosol] + Thymidine [cytosol]
   Genes: (peg.3224 and peg.3907) or (peg.3907 and peg.3946)

637. 4-oxalocrotonate tautomerase (rxn02788), EC 5.3.2.-
   2-Hydroxymuconate <=> 4-Oxalocrotonate  (cytosol)
   Genes: peg.3760

638. Octaprenyl-hydroxybenzoate decarboxylase (rxn03393), EC 4.1.1.-
   H+ + 3-Octaprenyl-4-hydroxybenzoate => CO2 + 2-Octaprenylphenol  (cytosol)
   Genes: peg.364

639. trans,trans-Farnesyl-diphosphate:isopentenyl-diphosphate (rxn01486), EC 2.5.1.29
   Isopentenyldiphosphate + Farnesyldiphosphate => PPi + Geranylgeranyl diphosphate  (cytosol)
   Genes: peg.2278 and peg.2280

640. Geranylgeranyl-diphosphate:geranylgeranyl-diphosphate (rxn01489), EC 2.5.1.32
   2 Geranylgeranyl diphosphate => PPi + Prephytoene diphosphate  (cytosol)
   Genes: peg.1080

641. prephytoene diphosphate:geranylgeranyl-diphosphate (rxn05031), EC 2.5.1.32
   Prephytoene diphosphate => PPi + Phytoene  (cytosol)
   Genes: peg.1080

642. prephytoene diphosphate:geranylgeranyl-diphosphate (rxn02945), EC 2.5.1.32
   Prephytoene diphosphate => PPi + 15-cis-Phytoene  (cytosol)
   Genes: peg.1080

643. GGTT (rxn05287), EC 2.5.1.81
   Isopentenyldiphosphate + Geranylgeranyl diphosphate => PPi + pendp  (cytosol)
   Genes: peg.2278 and peg.2280

644. PPTT (rxn03892), EC 2.5.1.33
   Isopentenyldiphosphate + pendp => PPi + all-trans-Hexaprenyl diphosphate  (cytosol)
   Genes: peg.2278 and peg.2280

645. trans-hexaprenyltranstransferase (rxn03891), EC 2.5.1.30
   Isopentenyldiphosphate + all-trans-Hexaprenyl diphosphate => PPi + all-trans-Heptaprenyl diphosphate  (cytosol)
   Genes: peg.2278 and peg.2280

646. rxn12008, EC 2.5.1.-
   Isopentenyldiphosphate + all-trans-Heptaprenyl diphosphate => PPi + Farnesylfarnesylgeraniol  (cytosol)
   Genes: INITIAL GAP FILLING

647. 1,4-dihydroxy-2-naphthoate octaprenyltransferase (rxn08333), EC 2.5.1.74
   H+ + 1-4-Dihydroxy-2-naphthoate + Farnesylfarnesylgeraniol => CO2 + PPi + 2-Demethylmenaquinol 8  (cytosol)
   Genes: peg.3854

648. Potassium uptake (rxn05206), EC 1.A.1.-.-
   K+ [extracellular] <=> K+ [cytosol]
   Genes: (peg.1423) or (peg.794)

649. ethanesulfonate transport via ABC system (rxn05552)
   H2O [cytosol] + ATP [cytosol] + ethanesulfonate [extracellular] => ADP [cytosol] + Phosphate [cytosol] + H+ [cytosol] + ethanesulfonate [cytosol]
   Genes: peg.882 and peg.883 and peg.884

650. Carbonic acid hydro-lyase (rxn00102), EC 4.2.1.1
   H+ + H2CO3 <=> H2O + CO2  (cytosol)
   Genes: (peg.3072) or (peg.3473)

651. Dipeptide transport via ABC system (ala-glu) (rxn05541), EC 3.A.1.5.-
   H2O [cytosol] + ATP [cytosol] + ala-L-glu-L [extracellular] => ADP [cytosol] + Phosphate [cytosol] + H+ [cytosol] + ala-L-glu-L [cytosol]
   Genes: (peg.1059) or (peg.1137 and peg.1138 and peg.1139 and peg.1141) or (peg.1144 and peg.1145 and peg.1146 and peg.1147 and peg.1148) or (peg.1295 and peg.1296 and peg.1297 and peg.1298) or (peg.1302)

652. Dipeptide transport via ABC system (gly-gln) (rxn05547), EC 3.6.3.23, 3.A.1.5.-
   H2O [cytosol] + ATP [cytosol] + Gly-Gln [extracellular] => ADP [cytosol] + Phosphate [cytosol] + H+ [cytosol] + Gly-Gln [cytosol]
   Genes: (peg.1059) or (peg.1137 and peg.1138 and peg.1139 and peg.1141) or (peg.1144 and peg.1145 and peg.1146 and peg.1147 and peg.1148) or (peg.1295 and peg.1296 and peg.1297 and peg.1298) or (peg.1302)

653. L-Methionine ABC transport (rxn05219), EC 3.6.3.22
   H2O [cytosol] + ATP [cytosol] + L-Methionine [extracellular] => ADP [cytosol] + Phosphate [cytosol] + L-Methionine [cytosol] + H+ [cytosol]
   Genes: (peg.3045) or (peg.3278 and peg.3279 and peg.3280) or (peg.911)

654. Branched chain amino acid:H+ symporter (Isoleucine) (rxn05244)
   H+ [extracellular] + L-Isoleucine [extracellular] <=> H+ [cytosol] + L-Isoleucine [cytosol]
   Genes: (peg.2671 and peg.2672 and peg.2673) or (peg.2963)

655. ATP:D-ribulose 5-phosphotransferase (rxn01114), EC 2.7.1.16
   ATP + D-Ribulose <=> ADP + D-Ribulose5-phosphate  (cytosol)
   Genes: peg.2882

656. isotetradecanoyl-UDP-glucosyltransferase (monoglucosyl) (rxn10285)
   UDP-glucose + 1,2-Diisotetradecanoyl-sn-glycerol <=> UDP + Monoglucosyl-1,2 diisotetradecanoylglycerol  (cytosol)
   Genes: peg.2198

657. isotetradecanoyl-UDP-glucosyltransferase (diglucosyl) (rxn10276)
   UDP-glucose + Monoglucosyl-1,2 diisotetradecanoylglycerol <=> UDP + Diglucosyl-1,2 diisotetradecanoylglycerol  (cytosol)
   Genes: peg.2198

658. isotetradecanoyl-lipoteichoic acid synthesis (n=24), linked, unsubstituted (rxn10294), EC 2.7.8.12
   24 CDPglycerol + Diglucosyl-1,2 diisotetradecanoylglycerol <=> 24 CMP + Isotetradecanoyllipoteichoic acid (n=24), linked, unsubstituted  (cytosol)
   Genes: peg.3579

659. isotetradecanoyl-lipoteichoic acid synthesis (n=24), linked, N-acetylglucosamine substituted (rxn10312), EC 2.7.8.-
   24 UDP-N-acetylglucosamine + Isotetradecanoyllipoteichoic acid (n=24), linked, unsubstituted <=> 24 UDP + Isotetradecanoyllipoteichoic acid (n=24), linked, N-acetyl-D-glucosamine  (cytosol)
   Genes: peg.3559

660. isotetradecanoyl-lipoteichoic acid synthesis (n=24), unlinked, D-alanine substituted (rxn10321)
   24 ATP + 24 D-Alanine + Isotetradecanoyllipoteichoic acid (n=24), linked, unsubstituted => 24 PPi + 24 AMP + Isotetradecanoyllipoteichoic acid (n=24), linked, D-alanine substituted  (cytosol)
   Genes: peg.3858

661. isotetradecanoyl-lipoteichoic acid synthesis (n=24), linked, glucose substituted (rxn10303), EC 2.4.1.52
   24 UDP-glucose + Isotetradecanoyllipoteichoic acid (n=24), linked, unsubstituted <=> 24 UDP + Isotetradecanoyllipoteichoic acid (n=24), linked, glucose substituted  (cytosol)
   Genes: peg.3580

662. ATP:L-rhamnulose 1-phosphotransferase (rxn01390), EC 2.7.1.5
   ATP + L-Lyxulose <=> ADP + L-Xylulose 1-phosphate  (cytosol)
   Genes: peg.3123

663. Dipeptide transport via ABC system (gly-asn) (rxn05546), EC 3.A.1.5.-
   H2O [cytosol] + ATP [cytosol] + gly-asn-L [extracellular] => ADP [cytosol] + Phosphate [cytosol] + H+ [cytosol] + gly-asn-L [cytosol]
   Genes: (peg.1059) or (peg.1137 and peg.1138 and peg.1139 and peg.1141) or (peg.1144 and peg.1145 and peg.1146 and peg.1147 and peg.1148) or (peg.1295 and peg.1296 and peg.1297 and peg.1298) or (peg.1302)

664. (S)-Hydroxydecanoyl-CoA:NAD+ oxidoreductase (rxn03244), EC 1.1.1.35
   NAD + (S)-Hydroxydecanoyl-CoA <=> NADH + H+ + 3-Oxodecanoyl-CoA  (cytosol)
   Genes: (peg.2420) or (peg.3289)

665. FACOAL170(anteiso) (rxn05251), EC 6.2.1.3
   ATP + CoA + H+ + fa12 => PPi + AMP + fa12coa  (cytosol)
   Genes: (peg.1027) or (peg.1036) or (peg.1720) or (peg.1829) or (peg.2859) or (peg.417)

666. cadmium transport out via ABC system (rxn05516), EC 3.6.3.3, 3.6.3.46, 3.A.3.-.-
   H2O [cytosol] + ATP [cytosol] + Cd2+ [cytosol] => ADP [cytosol] + Phosphate [cytosol] + H+ [cytosol] + Cd2+ [extracellular]
   Genes: (peg.1387) or (peg.3355)

667. cadminum transport out via antiport (rxn05517)
   H+ [extracellular] + K+ [extracellular] + Cd2+ [cytosol] <=> H+ [cytosol] + K+ [cytosol] + Cd2+ [extracellular]
   Genes: peg.2667

668. Maltotriose transport via ABC system (rxn05608), EC 3.6.3.18
   H2O [cytosol] + ATP [cytosol] + Amylotriose [extracellular] => ADP [cytosol] + Phosphate [cytosol] + H+ [cytosol] + Amylotriose [cytosol]
   Genes: (peg.3420 and peg.3421 and peg.3422) or (peg.3465 and peg.3466 and peg.3467)

669. cytosine transport in via proton symport (rxn05527)
   H+ [extracellular] + Cytosine [extracellular] <=> H+ [cytosol] + Cytosine [cytosol]
   Genes: (peg.3654) or (peg.3876)

670. trans-4-Hydroxy-L-proline:NAD+ 5-oxidoreductase (rxn02356), EC 1.5.1.2
   NAD + trans-4-Hydroxy-L-proline <=> NADH + H+ + 3-Hydroxy-L-1-pyrroline-5-carboxylate  (cytosol)
   Genes: peg.1293

671. trans-4-Hydroxy-L-proline:NADP+ 5-oxidoreductase (rxn02358), EC 1.5.1.2
   NADP + trans-4-Hydroxy-L-proline <=> NADPH + H+ + 3-Hydroxy-L-1-pyrroline-5-carboxylate  (cytosol)
   Genes: peg.1293

672. dihydoorotic acid dehydrogenase (quinone8) (rxn08335), EC 1.3.3.1
   S-Dihydroorotate + Ubiquinone-8 => Orotate + Ubiquinol-8  (cytosol)
   Genes: peg.1555 and peg.1556

673. 2-dehydro-3-deoxy-D-gluconate transport via proton symport, reversible (rxn05681)
   H+ [extracellular] + 2-keto-3-deoxygluconate [extracellular] <=> H+ [cytosol] + 2-keto-3-deoxygluconate [cytosol]
   Genes: peg.2214

674. FE3t4 (rxn05292)
   fe3 [extracellular] => fe3 [cytosol]
   Genes: peg.3831 and peg.3832

675. L-methionine S-oxide transport via ABC system (rxn05613)
   H2O [cytosol] + ATP [cytosol] + L-Methionine S-oxide [extracellular] => ADP [cytosol] + Phosphate [cytosol] + H+ [cytosol] + L-Methionine S-oxide [cytosol]
   Genes: (peg.3045) or (peg.3278 and peg.3279 and peg.3280) or (peg.911)

676. succinate dehyrdogenase (rxn10126)
   FADH2 + Ubiquinone-8 => FAD + Ubiquinol-8  (cytosol)
   Genes: peg.2846 and peg.2847 and peg.2848

677. Butyro-betaine ABC transport (rxn05193)
   H2O [cytosol] + ATP [cytosol] + Butyro-betaine [extracellular] => ADP [cytosol] + Phosphate [cytosol] + H+ [cytosol] + Butyro-betaine [cytosol]
   Genes: peg.299 and peg.300 and peg.301

678. transport of (r)-3-hydroxybutanoate [extraorganism-cytosol](passive) (rxn12405)
   (R)-3-Hydroxybutanoate [extracellular] <=> (R)-3-Hydroxybutanoate [cytosol]
   Genes: peg.3905

679. dCMP aminohydrolase (rxn01217), EC 3.5.4.12
   H2O + H+ + dCMP => NH3 + dUMP  (cytosol)
   Genes: peg.2561

680. 5'-nucleotidase (dUMP) (rxn01521), EC 3.1.3.5
   H2O + dUMP => Phosphate + H+ + Deoxyuridine  (cytosol)
   Genes: (peg.3243) or (peg.733) or (peg.784)

681. deoxyuridine transport in via proton symport (rxn09685)
   H+ [extracellular] + Deoxyuridine [extracellular] <=> H+ [cytosol] + Deoxyuridine [cytosol]
   Genes: (peg.3224 and peg.3907) or (peg.3907 and peg.3946)

682. arsenobetaine transport in via ABC system (rxn05504)
   H2O [cytosol] + ATP [cytosol] + ARSENOBETAINE [extracellular] => ADP [cytosol] + Phosphate [cytosol] + H+ [cytosol] + ARSENOBETAINE [cytosol]
   Genes: peg.299 and peg.300 and peg.301

683. Lysophospholipase L1 (2-acylglycerophosphoethanolamine, n-C18:0) (periplasm) (rxn08808), EC 3.1.1.5
   H2O + H+ + L-2-Lysophosphatidylethanolamine => Glycerophosphoethanolamine + ocdca  (cytosol)
   Genes: peg.3054

684. (S)-Hydroxyhexanoyl-CoA hydro-lyase (rxn03250), EC 4.2.1.17
   (S)-Hydroxyhexanoyl-CoA <=> H2O + (2E)-Hexenoyl-CoA  (cytosol)
   Genes: (peg.1719) or (peg.2857)

685. acyl-CoA dehydrogenase (hexanoyl-CoA) (rxn10010), EC 1.3.99.3
   NADH + H+ + (2E)-Hexenoyl-CoA => NAD + Hexanoyl-CoA  (cytosol)
   Genes: (peg.3287) or (peg.3724) or (peg.452)

686. Dipeptide transport via ABC system (gly-asp) (rxn05537), EC 3.6.3.23
   H2O [cytosol] + ATP [cytosol] + gly-asp-L [extracellular] => ADP [cytosol] + Phosphate [cytosol] + H+ [cytosol] + gly-asp-L [cytosol]
   Genes: (peg.1059) or (peg.1137 and peg.1138 and peg.1139 and peg.1141) or (peg.1144 and peg.1145 and peg.1146 and peg.1147 and peg.1148) or (peg.1295 and peg.1296 and peg.1297 and peg.1298) or (peg.1302)

687. cysteate transport via ABC system (rxn05599)
   H2O [cytosol] + ATP [cytosol] + L-Cysteate [extracellular] => ADP [cytosol] + Phosphate [cytosol] + H+ [cytosol] + L-Cysteate [cytosol]
   Genes: peg.882 and peg.883 and peg.884

688. Mercury (Hg+2) ABC transporter (rxn10343)
   H2O [cytosol] + ATP [cytosol] + Hg2+ [cytosol] => ADP [cytosol] + Phosphate [cytosol] + H+ [cytosol] + Hg2+ [extracellular]
   Genes: (peg.1387) or (peg.3355)

689. Ferrichrome ABC transport (rxn05188)
   H2O [cytosol] + ATP [cytosol] + Ferrichrome [extracellular] => ADP [cytosol] + Phosphate [cytosol] + H+ [cytosol] + Ferrichrome [cytosol]
   Genes: (peg.1033) or (peg.3336 and peg.3337 and peg.3338 and peg.3339) or (peg.381 and peg.382 and peg.383 and peg.384) or (peg.749 and peg.750 and peg.751 and peg.752)

690. butanesulfonate transport via ABC system (rxn05512)
   H2O [cytosol] + ATP [cytosol] + butanesulfonate [extracellular] => ADP [cytosol] + Phosphate [cytosol] + H+ [cytosol] + butanesulfonate [cytosol]
   Genes: peg.882 and peg.883 and peg.884

691. ATP pyrophosphate-lyase (cyclizing) (rxn00065), EC 4.6.1.1
   ATP => PPi + cAMP  (cytosol)
   Genes: peg.1159

692. sulfate transport in via proton symport (rxn05651), EC 2.A.53.-.-
   Sulfate [extracellular] + H+ [extracellular] <=> Sulfate [cytosol] + H+ [cytosol]
   Genes: (peg.1560) or (peg.158) or (peg.3472)

693. ATP:GTP 3'-pyrophosphotransferase (rxn00303), EC 2.7.6.5
   ATP + GTP <=> AMP + Guanosine 5'-triphosphate,3'-diphosphate  (cytosol)
   Genes: (peg.1161) or (peg.2763)

694. galactarate transport in via proton symport (rxn05565), EC 2.A.3.1.-
   H+ [extracellular] + D-Mucic acid [extracellular] <=> H+ [cytosol] + D-Mucic acid [cytosol]
   Genes: peg.249

695. hexanesulfonate transport via ABC system (rxn05585)
   H2O [cytosol] + ATP [cytosol] + hexanesulfonate [extracellular] => ADP [cytosol] + Phosphate [cytosol] + H+ [cytosol] + hexanesulfonate [cytosol]
   Genes: peg.882 and peg.883 and peg.884

696. galacturonate transport in via proton symport (rxn05673), EC 2.A.1.14.-
   H+ [extracellular] + D-Galacturonate [extracellular] <=> H+ [cytosol] + D-Galacturonate [cytosol]
   Genes: peg.1237

697. Undecaprenyl-diphospho-N-acetylmuramoyl-(N-acetylglucosamine)- (rxn03406), EC 6.3.1.2
   ATP + NH3 + Undecaprenyl-diphospho-N-acetylmuramoyl-(N-acetylglucosamine)-L-alanyl-D-glutamyl-L-lysyl-D-alanyl-D-alanine => ADP + Phosphate + H+ + Undecaprenyl-diphospho-N-acetylmuramoyl-(N-acetylglucosamine)-L-alanyl-D-glutaminyl-L-lysyl-D-alanyl-D-alanine  (cytosol)
   Genes: peg.1750

698. Dipeptide transport via ABC system (ala-gly) (rxn05542), EC 3.6.3.23, 3.A.1.5.-
   H2O [cytosol] + ATP [cytosol] + L-alanylglycine [extracellular] => ADP [cytosol] + Phosphate [cytosol] + H+ [cytosol] + L-alanylglycine [cytosol]
   Genes: (peg.1059) or (peg.1137 and peg.1138 and peg.1139 and peg.1141) or (peg.1144 and peg.1145 and peg.1146 and peg.1147 and peg.1148) or (peg.1295 and peg.1296 and peg.1297 and peg.1298) or (peg.1302)

699. MOPS transport via ABC system (rxn05620)
   H2O [cytosol] + ATP [cytosol] + MOPS [extracellular] => ADP [cytosol] + Phosphate [cytosol] + H+ [cytosol] + MOPS [cytosol]
   Genes: peg.882 and peg.883 and peg.884

700. (S)-Hydroxydecanoyl-CoA hydro-lyase (rxn03245), EC 4.2.1.17
   (S)-Hydroxydecanoyl-CoA <=> H2O + (2E)-Decenoyl-CoA  (cytosol)
   Genes: (peg.1719) or (peg.2857)

701. acyl-CoA dehydrogenase (decanoyl-CoA) (rxn10012), EC 1.3.99.3
   NADH + H+ + (2E)-Decenoyl-CoA => NAD + Decanoyl-CoA  (cytosol)
   Genes: (peg.3287) or (peg.3724) or (peg.452)

702. O-Phospho-4-hydroxy-L-threonine phospho-lyase (adding water) (rxn03446), EC 4.2.3.1
   H2O + 4-(Phosphonooxy)-threonine => Phosphate + H+ + 4-Hydroxy-L-threonine  (cytosol)
   Genes: peg.3231

703. inositol transport in via proton symport (rxn05593)
   H+ [extracellular] + L-Inositol [extracellular] <=> H+ [cytosol] + L-Inositol [cytosol]
   Genes: (peg.3976) or (peg.3986) or (peg.623)

704. 4-Guanidinobutanamide amidohydrolase (rxn02275), EC 3.5.1.4
   H2O + 4-Guanidinobutanamide => NH3 + 4-Guanidinobutanoate  (cytosol)
   Genes: peg.1359

705. Cob(1)alamin transport via ABC system (rxn10147), EC 3.6.3.33
   H2O [cytosol] + ATP [cytosol] + Cbl [extracellular] => ADP [cytosol] + Phosphate [cytosol] + H+ [cytosol] + Cbl [cytosol]
   Genes: peg.3322 and peg.3323 and peg.3324

706. deoxyinosine transport in via proton symport (rxn09687)
   H+ [extracellular] + Deoxyinosine [extracellular] <=> H+ [cytosol] + Deoxyinosine [cytosol]
   Genes: (peg.3224 and peg.3907) or (peg.3907 and peg.3946)

707. Thiamine transport in via proton symport (rxn09657)
   H+ [extracellular] + Thiamin [extracellular] => H+ [cytosol] + Thiamin [cytosol]
   Genes: peg.3654

708. 2-phenylacetamide amidohydrolase (rxn01843), EC 3.5.1.4
   H2O + H+ + 2-Phenylacetamide <=> NH3 + PACT  (cytosol)
   Genes: peg.1359

709. cytochrome oxidase bo3 (ubiquinol-8: 2.5 protons) (rxn10113)
   0.5 O2 [cytosol] + 2.5 H+ [cytosol] + Ubiquinol-8 [cytosol] => H2O [cytosol] + 2.5 H+ [extracellular] + Ubiquinone-8 [cytosol]
   Genes: (peg.2848) or (peg.3074) or (peg.3878 and peg.3879 and peg.3880 and peg.3881)

710. L-tryptophan transport in via proton symport (rxn05663), EC 2.A.3.1.-
   L-Tryptophan [extracellular] + H+ [extracellular] <=> L-Tryptophan [cytosol] + H+ [cytosol]
   Genes: peg.1001

711. Carnitine-ABC transport (rxn05180)
   H2O [cytosol] + ATP [cytosol] + Carnitine [extracellular] => ADP [cytosol] + Phosphate [cytosol] + H+ [cytosol] + Carnitine [cytosol]
   Genes: peg.3386 and peg.3387 and peg.3388 and peg.3389

712. Proton sodium antiport (rxn05209)
   H+ [cytosol] + Na+ [extracellular] <=> H+ [extracellular] + Na+ [cytosol]
   Genes: (peg.1165 and peg.968) or (peg.3163 and peg.3164 and peg.3165 and peg.3166 and peg.3167 and peg.3168 and peg.3169) or (peg.3348) or (peg.985)

713. Dipeptide transport via ABC system (gly-met) (rxn05535), EC 3.6.3.23, 3.A.1.5.-
   H2O [cytosol] + ATP [cytosol] + Gly-Met [extracellular] => ADP [cytosol] + Phosphate [cytosol] + H+ [cytosol] + Gly-Met [cytosol]
   Genes: (peg.1059) or (peg.1137 and peg.1138 and peg.1139 and peg.1141) or (peg.1144 and peg.1145 and peg.1146 and peg.1147 and peg.1148) or (peg.1295 and peg.1296 and peg.1297 and peg.1298) or (peg.1302)

714. mRNA synthesis (rxn05295)
   0.7706 ATP + 0.9496 GTP + 0.5853 CTP + 0.6331 UTP <=> 2.9386 PPi + mRNA  (cytosol)
   Genes: peg.107 and peg.108 and peg.143 and peg.1595 and peg.1605 and peg.1663 and peg.2249 and peg.2524 and peg.2752 and peg.4046 and peg.4047 and peg.4111 and peg.893

715. UDP-N-acetyl-D-glucosamine 4-epimerase (rxn00295), EC 5.1.3.7
   UDP-N-acetylglucosamine <=> UDP-N-acetyl-D-galactosamine  (cytosol)
   Genes: peg.3891

716. (S)-Hydroxyhexanoyl-CoA:NAD+ oxidoreductase (rxn03249), EC 1.1.1.35
   NAD + (S)-Hydroxyhexanoyl-CoA <=> NADH + H+ + 3-Oxohexanoyl-CoA  (cytosol)
   Genes: (peg.2420) or (peg.3289)

717. DADNt2 (rxn05317)
   H+ [extracellular] + Deoxyadenosine [extracellular] <=> H+ [cytosol] + Deoxyadenosine [cytosol]
   Genes: (peg.3224 and peg.3907) or (peg.3907 and peg.3946)

718. anteisopentadecanoyl-UDP-glucosyltransferase (monoglucosyl) (rxn10287)
   UDP-glucose + 1,2-Dianteisopentadecanoyl-sn-glycerol <=> UDP + Monoglucosyl-1,2 dianteisopentadecanoylglycerol  (cytosol)
   Genes: peg.2198

719. anteisopentadecanoyl-UDP-glucosyltransferase (diglucosyl) (rxn10278)
   UDP-glucose + Monoglucosyl-1,2 dianteisopentadecanoylglycerol <=> UDP + Diglucosyl-1,2 dianteisopentadecanoylglycerol  (cytosol)
   Genes: peg.2198

720. anteisopentadecanoyl-lipoteichoic acid synthesis (n=24), linked, unsubstituted (rxn10296), EC 2.7.8.12
   24 CDPglycerol + Diglucosyl-1,2 dianteisopentadecanoylglycerol <=> 24 CMP + Anteisopentadecanoyllipoteichoic acid (n=24), linked, unsubstituted  (cytosol)
   Genes: peg.3579

721. anteisopentadecanoyl-lipoteichoic acid synthesis (n=24), linked, glucose substituted (rxn10305), EC 2.4.1.52
   24 UDP-glucose + Anteisopentadecanoyllipoteichoic acid (n=24), linked, unsubstituted <=> 24 UDP + Anteisopentadecanoyllipoteichoic acid (n=24), linked, glucose substituted  (cytosol)
   Genes: peg.3580

722. anteisopentadecanoyl-lipoteichoic acid synthesis (n=24), linked, N-acetylglucosamine substituted (rxn10314), EC 2.7.8.-
   24 UDP-N-acetylglucosamine + Anteisopentadecanoyllipoteichoic acid (n=24), linked, unsubstituted <=> 24 UDP + Anteisopentadecanoyllipoteichoic acid (n=24), linked, N-acetyl-D-glucosamine  (cytosol)
   Genes: peg.3559

723. anteisopentadecanoyl-lipoteichoic acid synthesis (n=24), unlinked, D-alanine substituted (rxn10323)
   24 ATP + H+ + 24 D-Alanine + Anteisopentadecanoyllipoteichoic acid (n=24), linked, unsubstituted => 24 PPi + 24 AMP + Anteisopentadecanoyllipoteichoic acid (n=24), linked, D-alanine substituted  (cytosol)
   Genes: peg.3858

724. Dipeptide transport via ABC system (ala-his) (rxn05543), EC 3.6.3.23, 3.A.1.5.-
   H2O [cytosol] + ATP [cytosol] + Ala-His [extracellular] => ADP [cytosol] + Phosphate [cytosol] + H+ [cytosol] + Ala-His [cytosol]
   Genes: (peg.1059) or (peg.1137 and peg.1138 and peg.1139 and peg.1141) or (peg.1144 and peg.1145 and peg.1146 and peg.1147 and peg.1148) or (peg.1295 and peg.1296 and peg.1297 and peg.1298) or (peg.1302)

725. Cysteine uptake (rxn05237), EC 3.6.3.21
   H2O [cytosol] + ATP [cytosol] + L-Cysteine [extracellular] => ADP [cytosol] + Phosphate [cytosol] + H+ [cytosol] + L-Cysteine [cytosol]
   Genes: peg.3955

726. arginine/ornithine antiporter (rxn10131)
   L-Arginine [extracellular] + Ornithine [cytosol] <=> L-Arginine [cytosol] + Ornithine [extracellular]
   Genes: peg.3340

727. L-Arginine,NADPH:oxygen oxidoreductase (nitric-oxide-forming) (rxn00400), EC 1.14.13.39
   NADPH + O2 + L-Arginine => H2O + NADP + N-(omega)-Hydroxyarginine  (cytosol)
   Genes: peg.763

728. stearoyl-UDP-glucosyltransferase (monoglucosyl) (rxn10282)
   UDP-glucose + 1,2-Diacyl-sn-glycerol dioctadecanoyl <=> UDP + Monoglucosyl-1,2 distearoylglycerol  (cytosol)
   Genes: peg.2198

729. stearoyl-UDP-glucosyltransferase (diglucosyl) (rxn10273)
   UDP-glucose + Monoglucosyl-1,2 distearoylglycerol <=> UDP + Diglucosyl-1,2 distearoylglycerol  (cytosol)
   Genes: peg.2198

730. stearoyl-lipoteichoic acid synthesis (n=24), linked, unsubstituted (rxn10291), EC 2.7.8.12
   24 CDPglycerol + Diglucosyl-1,2 distearoylglycerol <=> 24 CMP + Stearoyllipoteichoic acid (n=24), linked, unsubstituted  (cytosol)
   Genes: peg.3579